One subsystem of AGORA2 Cronobacter sakazakii ES713, a genome-scale metabolic model of Cronobacter sakazakii ES713, version 2.01: 24 reactions and 18 genes.

1. oxidoreductase, EC 1.14.13.-
   2-Octaprenyl-3-methyl-6-methoxy-1,4-benzoquinone + Nicotinamide adenine dinucleotide phosphate - reduced + O2 → Water + Nicotinamide adenine dinucleotide phosphate + 2-Octaprenyl-3-methyl-5-hydroxy-6-methoxy-1,4-benzoquinone  (cytosol)
   Genes: 1045857.3.2994_16.peg
   MetaNetX MNXR60025

2. 3-demethylubiquinone-9 3-o-methyltransferase, EC 2.1.1.64
   S-Adenosyl-L-methionine + 2-Octaprenyl-3-methyl-5-hydroxy-6-methoxy-1,4-benzoquinone ⇌ S-Adenosyl-L-homocysteine + Ubiquinone-8  (cytosol)
   Genes: 1045857.3.513_11.peg or 1045857.3.513_11.peg
   MetaNetX MNXR85363

3. S-adenosylmethione:2-demthylmenaquinone methyltransferase (menaquinone 8)
   2-Demethylmenaquinone 8 + S-Adenosyl-L-methionine ⇌ S-Adenosyl-L-homocysteine + proton + Menaquinone 8  (cytosol)
   Genes: 1045857.3.947.peg
   MetaNetX MNXR68360

4. S-adenosylmethione:2-demthylmenaquinole methyltransferase (menaquinone 8), EC 2.1.1.163
   2-Demethylmenaquinol 8 + S-Adenosyl-L-methionine → S-Adenosyl-L-homocysteine + proton + Menaquinol 8  (cytosol)
   MetaNetX MNXR710

5. Chorismate pyruvate lyase, EC 4.1.3.40
   chorismate → 4-hydroxybenzoate + Pyruvate  (cytosol)
   Genes: 1045857.3.1472_1.peg
   MetaNetX MNXR1161

6. Hydroxybenzoate octaprenyltransferase, EC 2.5.1.39
   4-hydroxybenzoate + all-trans-Octaprenyl diphosphate → 3-Octaprenyl-4-hydroxybenzoate + Diphosphate  (cytosol)
   Genes: 1045857.3.1473_4.peg
   MetaNetX MNXR55621

7. Octaprenyl-hydroxybenzoate decarboxylase, EC 4.1.1.-
   3-Octaprenyl-4-hydroxybenzoate + proton → 2-Octaprenylphenol + Carbon dioxide  (cytosol)
   Genes: 1045857.3.956_6.peg
   MetaNetX MNXR3978

8. R04987, EC 1.14.13.-
   2-Octaprenylphenol + proton + Nicotinamide adenine dinucleotide phosphate - reduced + O2 → 2-Octaprenyl-6-hydroxyphenol + Water + Nicotinamide adenine dinucleotide phosphate  (cytosol)
   Genes: 1045857.3.1774.peg
   MetaNetX MNXR15867

9. 2-octaprenyl-6-hydroxyphenol methylase, EC 2.1.1.222, 2.1.1.64
   2-Octaprenyl-6-hydroxyphenol + S-Adenosyl-L-methionine → 2-Octaprenyl-6-methoxyphenol + S-Adenosyl-L-homocysteine + proton  (cytosol)
   Genes: 1045857.3.513_11.peg or 1045857.3.513_11.peg
   MetaNetX MNXR3953

10. 2-octaprenyl-6-methoxyphenol hydroxylase, EC 1.14.13.-
   2-Octaprenyl-6-methoxyphenol + O2 → 2-Octaprenyl-6-methoxy-1,4-benzoquinone + Water  (cytosol)
   Genes: 1045857.3.1773.peg
   MetaNetX MNXR80794

11. 2-octaprenyl-6-methoxyphenol hydroxylase (anaerobic), EC 1.14.13.-
   2-Octaprenyl-6-methoxyphenol + 2 ATP + 3 Water + Nicotinamide adenine dinucleotide → 2-Octaprenyl-6-methoxy-1,4-benzoquinol + 2 ADP + 3 proton + Nicotinamide adenine dinucleotide - reduced + 2 hydrogenphosphate  (cytosol)

12. 2-Octaprenyl-6-methoxy-benzoquinol methylase, EC 2.1.1.201
   2-Octaprenyl-6-methoxy-1,4-benzoquinol + S-Adenosyl-L-methionine → 2-Octaprenyl-3-methyl-6-methoxy- 1,4-benzoquinol + S-Adenosyl-L-homocysteine + proton  (cytosol)
   MetaNetX MNXR69584

13. 2-Octaprenyl-3-methyl-6-methoxy-1,4-benzoquinol hydroxylase (anaerobic), EC 1.14.13.-
   2-Octaprenyl-3-methyl-6-methoxy- 1,4-benzoquinol + 2 ATP + 3 Water + Nicotinamide adenine dinucleotide → 2-Octaprenyl-3-methyl-5-hydroxy-6-methoxy-1,4-benzoquinol + 2 ADP + 3 proton + Nicotinamide adenine dinucleotide - reduced + 2 hydrogenphosphate  (cytosol)
   MetaNetX MNXR69587

14. 3-Dimethylubiquinonol 3-methyltransferase, EC 2.1.1.64
   2-Octaprenyl-3-methyl-5-hydroxy-6-methoxy-1,4-benzoquinol + S-Adenosyl-L-methionine → S-Adenosyl-L-homocysteine + proton + Ubiquinol-8  (cytosol)
   MetaNetX MNXR1632

15. 2-Octaprenylphenol hydroxylase (anaerobic)
   2-Octaprenylphenol + 2 ATP + 3 Water + Nicotinamide adenine dinucleotide → 2-Octaprenyl-6-hydroxyphenol + 2 ADP + 3 proton + Nicotinamide adenine dinucleotide - reduced + 2 hydrogenphosphate  (cytosol)
   MetaNetX MNXR3981

16. isochorismate synthase, EC 5.4.99.6
   chorismate ⇌ Isochorismate  (cytosol)
   Genes: 1045857.3.492.peg
   MetaNetX MNXR3070

17. 2-succinyl-5-enolpyruvyl-6-hydroxy-3-cyclohexene-1-carboxylic-acid synthase, EC 2.2.1.9
   2-Oxoglutarate + proton + Isochorismate → 2-Succinyl-5-enolpyruvyl-6-hydroxy-3-cyclohexene-1-carboxylate + Carbon dioxide  (cytosol)
   Genes: 1045857.3.493.peg
   MetaNetX MNXR57284

18. 2-succinyl-6-hydroxy-2,4-cyclohexadiene-1-carboxylate synthase, EC 4.2.99.20
   2-Succinyl-5-enolpyruvyl-6-hydroxy-3-cyclohexene-1-carboxylate → 2-Succinyl-6-hydroxy-2,4-cyclohexadiene-1-carboxylate + Pyruvate  (cytosol)
   Genes: 1045857.3.494.peg
   MetaNetX MNXR57288

19. O-succinylbenzoate-CoA synthase, EC 4.2.1.-
   2-Succinyl-6-hydroxy-2,4-cyclohexadiene-1-carboxylate → Water + o-Succinylbenzoate  (cytosol)
   Genes: 1045857.3.496.peg
   MetaNetX MNXR4945

20. o-succinylbenzoate-CoA ligase, EC 6.2.1.26
   ATP + Coenzyme A + o-Succinylbenzoate → AMP + Diphosphate + O-Succinylbenzoyl-CoA  (cytosol)
   Genes: 1045857.3.497.peg or 1045857.3.498.peg
   MetaNetX MNXR4944

21. 1,4-dihydroxy-2-naphthoyl-CoA synthase
   proton + O-Succinylbenzoyl-CoA → 1,4-Dihydroxy-2-naphthoyl-CoA + Water  (cytosol)
   Genes: GS3_RS02575

22. 1,4-dihydroxy-2-naphthoyl-CoA hydrolase
   1,4-Dihydroxy-2-naphthoyl-CoA + Water → Coenzyme A + 1,4-Dihydroxy-2-naphthoate + proton  (cytosol)
   Genes: 1045857.3.3555.peg

23. 1,4-dihydroxy-2-naphthoate octaprenyltransferase
   1,4-Dihydroxy-2-naphthoate + all-trans-Octaprenyl diphosphate → 2-Demethylmenaquinone 8 + Carbon dioxide + proton + Diphosphate  (cytosol)
   Genes: 1045857.3.697.peg

24. naphthoate synthase, EC 4.1.3.36
   O-Succinylbenzoyl-CoA → Coenzyme A + 1,4-Dihydroxy-2-naphthoate  (cytosol)
   Genes: 1045857.3.495.peg
   MetaNetX MNXR3857

Subsystem: Ubiquinone and other terpenoid-quinone biosynthesis